1952106.0 (lanl/friendlyNets): Biotin metabolism
Organism: Lachnospiraceae bacterium UBA5899
6 reactions and 1 gene.
The model file names no subsystems; reactions are grouped by the subsystem or pathway that their identifiers have in BiGG, VMH, KEGG or MetaCyc, so a group may be only a fragment of its pathway.

- BIOT + ATP -> PPi + Biotinyl-5-AMP in the cytosol. Biotin:CoA ligase (AMP-forming) (EC 6.2.1.11, 6.3.4.10, 6.3.4.11), encoded by MCX4269648.1.
- Biotinyl-5-AMP + Apo-[carboxylase] <-> AMP + H+ + Holo-[carboxylase] in the cytosol. Biotinyl-5'-AMP:apo-[carboxylase] ligase (AMP-forming) (EC 6.3.4.10, 6.3.4.11, 6.3.4.15), encoded by MCX4269648.1.
- O-[S-(6-methoxycarbonylhexanoyl)pantetheine-4'-phosphoryl]-L-serine(1-) residue + H2O -> 7-Hydroxy-7-oxoheptanoyl-[acyl-carrier protein] + Methanol in the cytosol. pimelyl-[acyl-carrier protein] methyl ester hydrolase (EC 3.1.1.85), no gene assigned.
- L-Alanine + H+ + 7-Hydroxy-7-oxoheptanoyl-[acyl-carrier protein] -> CO2 + 8-Amino-7-oxononanoate + ACP in the cytosol. RXN-11484 (EC 2.3.1.47), no gene assigned.
- 8-Amino-7-oxononanoate + S-Adenosyl-L-methionine -> 7-8-Diaminononanoate + S-Adenosyl-4-methylthio-2-oxobutanoate in the cytosol. S-Adenosyl-L-methionine:8-amino-7-oxononanoate aminotransferase (EC 2.6.1.62), no gene assigned.
- ATP + CO2 + 7-8-Diaminononanoate -> Dethiobiotin + ADP + Phosphate + 3 H+ in the cytosol. 7,8-Diaminononanoate:carbon-dioxide cyclo-ligase (EC 6.3.3.3), no gene assigned.